cytokinins 9-N-glucoside biosynthesis in an organism or community that the file does not name
Subsystem of Generated from BioCyc Pathway/Genome Database (bernardnguyen/RetSynth), a genome-scale metabolic model of an organism or community that the file does not name. It holds 6 reactions and 2 genes.

1. RXN-4728, EC 2.4.1.-
   UDP-alpha-D-glucose + N6-dimethylallyladenine -> H+ + isopentenyladenine-9-N-glucoside + UDP  (CCO-CYTOSOL)
   Genes: (AT5G05860) or (AT5G05870)

2. RXN-4734, EC 2.4.1.-
   UDP-alpha-D-glucose + cis-zeatin -> H+ + cis-zeatin-9-N-glucoside + UDP  (CCO-CYTOSOL)
   Genes: (AT5G05860) or (AT5G05870)

3. RXN-4730, EC 2.4.1.-
   UDP-alpha-D-glucose + benzyladenine -> H+ + benzyladenine-9-N-glucoside + UDP  (CCO-CYTOSOL)
   Genes: (AT5G05860) or (AT5G05870)

4. RXN-4732, EC 2.4.1.-
   UDP-alpha-D-glucose + kinetin -> H+ + kinetin-9-N-glucoside + UDP  (CCO-CYTOSOL)
   Genes: (AT5G05860) or (AT5G05870)

5. RXN-4722, EC 2.4.1.-
   UDP-alpha-D-glucose + trans-zeatin -> H+ + trans-zeatin-9-N-glucoside + UDP  (CCO-CYTOSOL)
   Genes: (AT5G05860) or (AT5G05870)

6. RXN-4725, EC 2.4.1.-
   UDP-alpha-D-glucose + dihydrozeatin -> H+ + dihydrozeatin-9-N-glucoside + UDP  (CCO-CYTOSOL)
   Genes: (AT5G05860) or (AT5G05870)

Genes: AT5G05860, AT5G05870